Cyanoamino acid metabolism in an organism or community that the file does not name
Subsystem of CoolingWater_MM_SEED_model (rprops/Ramlibacter--CW), a genome-scale metabolic model of an organism or community that the file does not name. It holds 6 reactions and 7 genes.
The model file names no subsystems; reactions are grouped by the subsystem or pathway that their identifiers have in BiGG, VMH, KEGG or MetaCyc, so a group may be only a fragment of its pathway.

1. formamide hydro lyase cyanide forming c1, EC 2.7.1.59, 4.2.1.66, 5.1.3.8
   Formamide <=> H2O + HCN  (cytosol_1)
   Genes: Ga0182881_10653

2. Z phenylacetaldehyde oxime hydro lyase c1, EC 4.99.1.7
   (Z)-Phenylacetaldehyde oxime <=> H2O + Benzyl cyanide  (cytosol_1)
   Genes: Ga0182881_106528

3. Z phenylacetaldehyde oxime hydro lyase c2, EC 4.99.1.7
   (Z)-Phenylacetaldehyde oxime <=> H2O + Benzyl cyanide  (cytosol_2)
   Genes: Ga0182890_106529

4. 5 Glutamyl peptide amino acid 5 glutamyltransferase c3, EC 2.3.2.2
   L-Glutamate + L-3-Cyanoalanine <=> H2O + gamma-Glutamyl-beta-cyanoalanine  (cytosol_3)
   Genes: Ga0182879_101696 or Ga0182879_10706

5. formamide hydro lyase cyanide forming c3, EC 2.7.1.59, 4.2.1.66, 5.1.3.8
   Formamide <=> H2O + HCN  (cytosol_3)
   Genes: Ga0182879_105218

6. Z phenylacetaldehyde oxime hydro lyase c3, EC 4.99.1.7
   (Z)-Phenylacetaldehyde oxime <=> H2O + Benzyl cyanide  (cytosol_3)
   Genes: Ga0182879_103143

Genes: Ga0182881_10653, Ga0182881_106528, Ga0182890_106529, Ga0182879_101696, Ga0182879_10706, Ga0182879_105218, Ga0182879_103143